THIAMINE METABOLISM in an organism or community that the file does not name
Subsystem of reduced_model_S24 (LewisLabUCSD/iCHO3K), a genome-scale metabolic model of an organism or community that the file does not name. It holds 3 reactions and 1 gene.

reaction | equation | compartment | EC | gene rule | PMID
TDPm: thiamin pyrophosphatase, mitochondrial | h2o + thiamine diphosphate → H+ + phosphate + thiamin monophosphate | mitochondrion | 3.6.1, 3.6.1.-, 3.6.1.15 | - | -
THMP: thiamin phosphatase | h2o + thiamin monophosphate → phosphate + thiamin | cytosol | 3.1.3.2 | - | -
TMDPK: Thiamin pyrophosphokinase (EC 2.7.6.2) | atp c10h12n5o13p3 + thiamin → amp c10h12n5o7p + H+ + thiamine diphosphate | cytosol | 2.7.6.2 | Tpk1 | -